Glycerolipid metabolism - Pseudomonas sp. SGAir0191
KEGG pathway pssg00561
Organism: Pseudomonas sp. SGAir0191
The steps and any description are KEGG's general ones. This genome's genes are matched to them by orthology.
Only part of this genome's gene assignments is listed here.
Class: Metabolism > Lipid metabolism

[Reactions]
sn-Glycerol 3-phosphate => 1-Acyl-sn-glycerol 3-phosphate. sn-Glycerol 3-phosphate + Acyl-CoA <=> 1-Acyl-sn-glycerol 3-phosphate + CoA (R00851, EC 2.3.1.15). Catalysed by glycerol-3-phosphate O-acyltransferase: plsB (CWR53_17140).
